A KEGG organism pathway
Organism: Escherichia coli O104:H4 2009EL-2071 (EAEC) (Prokaryotes > Bacteria > Enterobacteria > Escherichia)
Genes are placed on KEGG's reference pathway by orthology. The organism may not use every step.

Reactions:
- Propenoyl-CoA <=> 3-Hydroxypropionyl-CoA. 3-Hydroxypropionyl-CoA <=> Propenoyl-CoA + H2O (R03045, EC 4.2.1.17). Catalysed by enoyl-CoA hydratase: O3O_12125; 3-hydroxyacyl-CoA dehydrogenase / enoyl-CoA hydratase / 3-hydroxybutyryl-CoA epimerase: fadJ (O3O_17845); 3-hydroxyacyl-CoA dehydrogenase / enoyl-CoA hydratase / 3-hydroxybutyryl-CoA epimerase / enoyl-CoA isomerase: fadB (O3O_00700).
- beta-Alanine <=> 3-Oxopropanoate. beta-Alanine + 2-Oxoglutarate <=> 3-Oxopropanoate + L-Glutamate (R00908, EC 2.6.1.19). Catalysed by 4-aminobutyrate aminotransferase: O3O_11810; 4-aminobutyrate aminotransferase / (S)-3-amino-2-methylpropionate transaminase / 5-aminovalerate transaminase: O3O_19405.
- beta-Alanine => Pantothenate. ATP + (R)-Pantoate + beta-Alanine <=> AMP + Diphosphate + Pantothenate (R02473, EC 6.3.2.1). Catalysed by pantoate--beta-alanine ligase: panC (O3O_04485).
- L-Aspartate => beta-Alanine. L-Aspartate <=> beta-Alanine + CO2 (R00489, EC 4.1.1.11, 4.1.1.15). Catalysed by aspartate 1-decarboxylase: O3O_04475; glutamate decarboxylase: O3O_24360, O3O_12600.
- 5,6-Dihydrouracil <=> Uracil. 5,6-Dihydrouracil + NAD+ <=> Uracil + NADH + H+ (R00977, EC 1.3.1.1). Catalysed by dihydropyrimidine dehydrogenase (NAD+) subunit PreT: O3O_16920; dihydropyrimidine dehydrogenase (NAD+) subunit PreA: O3O_16925.
- 5,6-Dihydrouracil <=> 3-Ureidopropionate. 5,6-Dihydrouracil + H2O <=> 3-Ureidopropionate (R02269, EC 3.5.2.2). Catalysed by dihydropyrimidinase: O3O_20545.
- 4-Aminobutyraldehyde => 4-Aminobutanoate. 4-Aminobutyraldehyde + NAD+ + H2O <=> 4-Aminobutanoate + NADH + H+ (R02549, EC 1.2.1.19). Catalysed by aminobutyraldehyde dehydrogenase: O3O_12355.
- 1,3-Diaminopropane => 3-Aminopropanal. 1,3-Diaminopropane + Oxygen + H2O <=> 3-Aminopropanal + Ammonia + Hydrogen peroxide (R03139, EC 1.4.3.21). Catalysed by primary-amine oxidase: tynA (O3O_12090).

Compounds on the reference map, across all species:
Acetyl-CoA; L-Aspartate; Malonyl-CoA; beta-Alanine; Propanoyl-CoA; Uracil; L-Histidine; 3-Oxopropanoate; Spermidine; 4-Aminobutanoate; Malonate; Carnosine; 5,6-Dihydrouracil; 4-Aminobutyraldehyde; Spermine; Propynoate; Pantothenate; Propenoyl-CoA; 1,3-Diaminopropane; 3-Hydroxypropanoate; N-Acetyl-beta-alanine; beta-Alanyl-N(pi)-methyl-L-histidine; beta-Alanyl-CoA; 3-Ureidopropionate; D-4'-Phosphopantothenate; Quinolinate; beta-Alanyl-L-arginine; beta-Alanyl-L-lysine; 3-Aminopropanal; 3-Hydroxypropionyl-CoA; beta-Nitropropanoate; 3-Aminopropiononitrile

This pathway is beta-Alanine metabolism - Escherichia coli O104:H4 2009EL-2071 (EAEC).
KEGG pathway eso00410
Class: Metabolism > Metabolism of other amino acids

Related pathways:
- Fatty acid biosynthesis; Pyrimidine metabolism; Alanine, aspartate and glutamate metabolism; Arginine and proline metabolism; Cyanoamino acid metabolism; Propanoate metabolism; Pantothenate and CoA biosynthesis
